Cardiolipin Biosynthesis CL(18:1(9Z)/22:5(4Z,7Z,10Z,13Z,16Z)/22:6(4Z,7Z,10Z,13Z,16Z,19Z)/22:5(7Z,10Z,13Z,16Z,19Z)) (SMP0079396, PW080412)

Organism: Bos taurus
Category: Metabolic
Propagated by homology from PW030075

Summary:
Cardiolipin (CL) is an important component of the inner mitochondrial membrane where it constitutes about 20% of the total lipid composition. It is essential for the optimal function of numerous enzymes that are involved in mitochondrial energy metabolism. (Wikipedia) Cardiolipin biosynthesis occurs mainly in the mitochondria, but there also exists an alternative synthesis route for CDP-diacylglycerol that takes place in the endoplasmic reticulum. This second route may supplement this pathway. All membrane-localized enzymes are coloured dark green in the image. First, dihydroxyacetone phosphate (or glycerone phosphate) from glycolysis is used by the cytosolic enzyme glycerol-3-phosphate dehydrogenase [NAD(+)] to synthesize sn-glycerol 3-phosphate. Second, the mitochondrial outer membrane enzyme glycerol-3-phosphate acyltransferase esterifies an acyl-group to the sn-1 position of sn-glycerol 3-phosphate to form 1-acyl-sn-glycerol 3-phosphate (lysophosphatidic acid or LPA). Third, the enzyme 1-acyl-sn-glycerol-3-phosphate acyltransferase converts LPA into phosphatidic acid (PA or 1,2-diacyl-sn-glycerol 3-phosphate) by esterifying an acyl-group to the sn-2 position of the glycerol backbone. PA is then transferred to the inner mitochondrial membrane to continue cardiolipin synthesis. Fourth, magnesium-dependent phosphatidate cytidylyltransferase catalyzes the conversion of PA into CDP-diacylglycerol. Fifth, CDP-diacylglycerol--glycerol-3-phosphate 3-phosphatidyltransferase synthesizes phosphatidylglycerophosphate (PGP). Sixth, phosphatidylglycerophosphatase and protein-tyrosine phosphatase dephosphorylates PGP to form phosphatidylglycerol (PG). Last, cardiolipin synthase catalyzes the synthesis of cardiolipin by transferring a phosphatidyl group from a second CDP-diacylglycerol to PG. It requires a divalent metal cation cofactor.

Reactions and transport:
1. NADH + Dihydroxyacetone phosphate + Hydrogen Ion => NAD + Glycerol 3-phosphate; catalysed by Glycerol-3-phosphate dehydrogenase [NAD(+)], cytoplasmic (GPD1)
2. Oleoyl-CoA + Glycerol 3-phosphate => Coenzyme A + LPA(18:1(9Z)/0:0); catalysed by Dihydroxyacetone phosphate acyltransferase (GNPAT)
3. Osbondoyl-CoA + LPA(18:1(9Z)/0:0) => Coenzyme A + PA(18:1(9Z)/22:5(4Z,7Z,10Z,13Z,16Z)); catalysed by 1-acyl-sn-glycerol-3-phosphate acyltransferase delta (AGPAT4)
4. Transport: PA(18:1(9Z)/22:5(4Z,7Z,10Z,13Z,16Z)) [Mitochondrial Outer Membrane] => PA(18:1(9Z)/22:5(4Z,7Z,10Z,13Z,16Z)) [Mitochondrial Inner Membrane]
5. Cytidine triphosphate + PA(18:1(9Z)/22:5(4Z,7Z,10Z,13Z,16Z)) => CDP-DG(18:1(9Z)/22:5(4Z,7Z,10Z,13Z,16Z)) + Pyrophosphate; catalysed by Phosphatidate cytidylyltransferase 2 (CDS2); EC 2.7.7.41
6. CDP-DG(18:1(9Z)/22:5(4Z,7Z,10Z,13Z,16Z)) + Glycerol 3-phosphate => Cytidine monophosphate + PGP(18:1(9Z)/22:5(4Z,7Z,10Z,13Z,16Z)); catalysed by CDP-diacylglycerol--glycerol-3-phosphate 3-phosphatidyltransferase, mitochondrial (PGS1); EC 2.7.8.5
7. Water + PGP(18:1(9Z)/22:5(4Z,7Z,10Z,13Z,16Z)) => PG(18:1(9Z)/22:5(4Z,7Z,10Z,13Z,16Z)) + Phosphate; catalysed by Protein tyrosine phosphatase, mitochondrial 1 (PTPMT1)
8. PG(18:1(9Z)/22:5(4Z,7Z,10Z,13Z,16Z)) + CDP-DG(22:6(4Z,7Z,10Z,13Z,16Z,19Z)/22:5(7Z,10Z,13Z,16Z,19Z)) => Cytidine monophosphate + CL(18:1(9Z)/22:5(4Z,7Z,10Z,13Z,16Z)/22:6(4Z,7Z,10Z,13Z,16Z,19Z)/22:5(7Z,10Z,13Z,16Z,19Z)); catalysed by CRLS1 protein (CRLS1)

Linked pathways:
Glycolysis via Dihydroxyacetone phosphate

Proteins:
Glycerol-3-phosphate dehydrogenase [NAD(+)], cytoplasmic (GPD1, Q5EA88); Phosphatidate cytidylyltransferase 2 (CDS2, A0JNC1); Dihydroxyacetone phosphate acyltransferase (GNPAT, A4IF87); CDP-diacylglycerol--glycerol-3-phosphate 3-phosphatidyltransferase, mitochondrial (PGS1, Q2KJ28); CRLS1 protein (CRLS1, A5PJS7); Protein tyrosine phosphatase, mitochondrial 1 (PTPMT1, Q2NKZ7); 1-acyl-sn-glycerol-3-phosphate acyltransferase delta (AGPAT4, Q5E9R2)

Metabolites:
CDP-DG(18:1(9Z)/22:5(4Z,7Z,10Z,13Z,16Z)); CDP-DG(22:6(4Z,7Z,10Z,13Z,16Z,19Z)/22:5(7Z,10Z,13Z,16Z,19Z)); CL(18:1(9Z)/22:5(4Z,7Z,10Z,13Z,16Z)/22:6(4Z,7Z,10Z,13Z,16Z,19Z)/22:5(7Z,10Z,13Z,16Z,19Z)); Coenzyme A; Cytidine monophosphate; Cytidine triphosphate; Dihydroxyacetone phosphate; Glycerol 3-phosphate; Hydrogen Ion; LPA(18:1(9Z)/0:0); NAD; NADH; Oleoyl-CoA; Osbondoyl-CoA; PA(18:1(9Z)/22:5(4Z,7Z,10Z,13Z,16Z)); PG(18:1(9Z)/22:5(4Z,7Z,10Z,13Z,16Z)); PGP(18:1(9Z)/22:5(4Z,7Z,10Z,13Z,16Z)); Phosphate; Pyrophosphate; Water

References:
PMID 22409430